SRR9205657.asm1 (Gibbons-Lab/2021_microbiome_course_data): Murein Biosynthesis
Organism: an organism or community that the file does not name
16 reactions and 9 genes.
The model file names no subsystems; reactions are grouped by the subsystem or pathway that their identifiers have in BiGG, VMH, KEGG or MetaCyc, so a group may be only a fragment of its pathway.

- N-Acetyl-D-mannosamine + H2O + Phosphoenolpyruvate <=> N-Acetylneuraminate + Phosphate in the cytosol. N-Acetylneuraminate pyruvate-lyase (EC 2.5.1.56), no gene assigned.
- 2 Undecaprenyl-diphospho-N-acetylmuramoyl-(N-acetylglucosamine)-L-ala-D-glu-meso-2,6-diaminopimeloyl-D-ala-D-ala [cytosol] => 2 H+ [cytosol] + Two linked disacharide pentapeptide murein units (uncrosslinked, middle of chain) [periplasm] + 2 Undecaprenyl diphosphate [cytosol]. Murein polymerizing transglycosylase, encoded by k141_152_27 or k141_161_29 or k141_2_29 or k141_65_78 or (k141_152_27 and k141_161_29) or (k141_152_27 and k141_2_29) or (k141_152_27 and k141_65_78).
- Two linked disacharide pentapeptide murein units (uncrosslinked, middle of chain) => D-Alanine + Two disacharide linked murein units, pentapeptide crosslinked tetrapeptide (A2pm->D-ala) (middle of chain) in the periplasm. Murein crosslinking transpeptidase 1A:(A2pm->D-ala) (periplasm), encoded by k141_152_23 or k141_161_29 or k141_2_29 or k141_70_1.
- H2O + Two disacharide linked murein units, pentapeptide crosslinked tetrapeptide (A2pm->D-ala) (middle of chain) => D-Alanine + Two disacharide linked murein units, tetrapeptide corsslinked tetrapeptide (A2pm->D-ala) (middle of chain) in the periplasm. Murein D,D-carboxypeptidase (murein5px4p) (periplasm) (EC 3.4.16.4), encoded by k141_123_84.
- H2O + Two disacharide linked murein units, pentapeptide crosslinked tetrapeptide (A2pm->D-ala) (middle of chain) => D-Alanyl-D-alanine + Two disacharide linked murein units, tripeptide crosslinked tetrapeptide (A2pm->D-ala) (middle of chain) in the periplasm. Murein L,D-carboxypeptidase (murein5px4p) (periplasm) (EC 3.4.17.13), encoded by k141_50_7.
- Two linked disacharide pentapeptide murein units (uncrosslinked, middle of chain) => D-Alanyl-D-alanine + Two disacharide linked murein units, pentapeptide corsslinked tripeptide (A2pm->A2pm) (middle of chain) in the periplasm. Murein crosslinking transpeptidase 1B:(A2pm->A2pm) (periplasm), encoded by k141_161_29 or k141_2_29 or k141_50_7 or k141_70_1.
- H2O + Two disacharide linked murein units, pentapeptide corsslinked tripeptide (A2pm->A2pm) (middle of chain) => D-Alanyl-D-alanine + Two disacharide linked murein units, tripeptide crosslinked tripeptide (A2pm->A2pm) (middle of chain) in the periplasm. Murein L,D-carboxypeptidase (murein5px3p) (periplasm) (EC 3.4.17.13), encoded by k141_50_7.
- H2O + Two linked disacharide pentapeptide murein units (uncrosslinked, middle of chain) => D-Alanine + Two linked disacharide pentapeptide and tetrapeptide murein units (uncrosslinked, middle of chain) in the periplasm. Murein D,D-carboxypeptidase (murein5p5p) (periplasm) (EC 3.4.16.4), encoded by k141_123_84.
- H2O + Two linked disacharide pentapeptide and tetrapeptide murein units (uncrosslinked, middle of chain) => D-Alanine + Two linked disacharide tetrapeptide murein units (uncrosslinked, middle of chain) in the periplasm. Murein D,D-carboxypeptidase (murein5p4p) (periplasm) (EC 3.4.16.4), encoded by k141_123_84.
- H2O + Two linked disacharide tetrapeptide murein units (uncrosslinked, middle of chain) => D-Alanine + Two linked disacharide tetrapeptide and tripeptide murein units (uncrosslinked, middle of chain) in the periplasm. Murein L,D-carboxypeptidase (murein4p4p) (periplasm) (EC 3.4.17.13), encoded by k141_50_7.
- H2O + Two linked disacharide tetrapeptide and tripeptide murein units (uncrosslinked, middle of chain) => D-Alanine + Two linked disacharide tripeptide murein units (uncrosslinked, middle of chain) in the periplasm. Murein L,D-carboxypeptidase (murein4p3p) (periplasm) (EC 3.4.17.13), encoded by k141_50_7.
- H2O + Two linked disacharide pentapeptide murein units (uncrosslinked, middle of chain) => D-Alanyl-D-alanine + Two linked disacharide pentapeptide and tripeptide murein units (uncrosslinked, middle of chain) in the periplasm. Murein L,D-carboxypeptidase (murein5p5p) (periplasm) (EC 3.4.17.13), encoded by k141_50_7.
- H2O + Two linked disacharide pentapeptide and tripeptide murein units (uncrosslinked, middle of chain) => D-Alanine + Two linked disacharide tetrapeptide and tripeptide murein units (uncrosslinked, middle of chain) in the periplasm. Murein D,D-carboxypeptidase (murein5p3p) (periplasm) (EC 3.4.16.4), encoded by k141_123_84.
- Two linked disacharide pentapeptide murein units (uncrosslinked, middle of chain) [periplasm] + Undecaprenyl-diphospho-N-acetylmuramoyl-(N-acetylglucosamine)-L-ala-D-glu-meso-2,6-diaminopimeloyl-D-ala-D-ala [cytosol] => H+ [cytosol] + Three linked disacharide pentapeptide murein units (uncrosslinked, middle of chain) [periplasm] + Undecaprenyl diphosphate [cytosol]. Murein polymerizing transglycosylase 2 (three linked units), encoded by k141_111_84 or k141_152_27 or k141_161_29 or k141_2_29 or k141_65_78 or (k141_152_27 and k141_161_29) or (k141_152_27 and k141_2_29) or (k141_152_27 and k141_65_78).
- Three linked disacharide pentapeptide murein units (uncrosslinked, middle of chain) => 2 D-Alanine + Three disacharide linked murein units (pentapeptide crosslinked tetrapeptide (A2pm->D-ala) tetrapeptide corsslinked tetrapeptide (A2pm->D-ala)) (middle of chain) in the periplasm. Murein crosslinking transpeptidase 1A:(A2pm->D-ala) (periplasm), encoded by k141_152_23 or k141_161_29 or k141_2_29 or k141_70_1.
- H2O + Three disacharide linked murein units (pentapeptide crosslinked tetrapeptide (A2pm->D-ala) tetrapeptide corsslinked tetrapeptide (A2pm->D-ala)) (middle of chain) => D-Alanine + Three disacharide linked murein units (tetrapeptide crosslinked tetrapeptide (A2pm->D-ala) & tetrapeptide corsslinked tetrapeptide (A2pm->D-ala)) (middle of chain) in the periplasm. Murein D,D-carboxypeptidase (murein5px4px4p) (periplasm) (EC 3.4.16.4), encoded by k141_123_84.